Heme synthesis in Staphylococcus aureus M0210
Subsystem of AGORA2 Staphylococcus aureus M0210, a genome-scale metabolic model of Staphylococcus aureus M0210, version 2.01. It holds 10 reactions and 10 genes.

1. glutamate-1-semialdehyde aminotransferase, EC 5.4.3.8
   L-Glutamate 1-semialdehyde <-> 5-Amino-4-oxopentanoate  (cytosol)
   Genes: B954_RS06760 or B954_RS07890

2. Porphobilinogen Synthase, EC 4.2.1.24
   2 5-Amino-4-oxopentanoate -> 2 H2O + H+ + Porphobilinogen  (cytosol)
   Genes: B954_RS06765

3. Hydroxymethylbilane Synthase, EC 2.5.1.61, 4.3.1.8
   H2O + 4 Porphobilinogen -> Hydroxymethylbilane + 4 Ammonium  (cytosol)
   Genes: B954_RS06775

4. Uroporphyrinogen-Iii Synthase, EC 4.2.1.75
   Hydroxymethylbilane -> H2O + Uroporphyrinogen III  (cytosol)
   Genes: B954_RS06770

5. Uroporphyrinogen Decarboxylase (Uroporphyrinogen Iii), EC 4.1.1.37
   4 H+ + Uroporphyrinogen III -> 4 CO2 + Coproporphyrinogen III  (cytosol)
   Genes: B954_RS07590

6. Coproporphyrinogen Oxidase (O2 Required), EC 1.3.3.3
   Coproporphyrinogen III + 2 H+ + O2 -> 2 CO2 + 2 H2O + Protoporphyrinogen IX  (cytosol)
   Genes: B954_RS06355

7. protoporphyrin hydrolase, EC 1.3.3.4
   3 O2 + 2 Protoporphyrinogen IX -> 6 H2O + 2 Protoporphyrin  (cytosol)
   Genes: B954_RS07580

8. Ferrochelatase, Cytosol
   Fe2+ + Protoporphyrin -> 2 H+ + Protoheme  (cytosol)
   Genes: B954_RS07585

9. Heme O synthase, EC 2.5.1.-
   Farnesyl diphosphate + H2O + Protoheme -> Heme O + Diphosphate  (cytosol)
   Genes: B954_RS17160

10. uroporphyrinogen decarboxylase (uroporphyrinogen I), EC 4.1.1.37
   UroporphyrinogenI + 4 H+ -> 4 CO2 + Coproporphyrinogen I  (cytosol)
   Genes: B954_RS07590